Pseudomonas_aeruginosa_UCBPP-PA14_SEED_model (liaochen1988/Source_code_for_Pseudomonas_Metabolomics_Paper): Streptomycin biosynthesis
Organism: Pseudomonas aeruginosa
6 reactions and 7 genes.
The model file names no subsystems; reactions are grouped by the subsystem or pathway that their identifiers have in BiGG, VMH, KEGG or MetaCyc, so a group may be only a fragment of its pathway.

1. dTTP:alpha-D-glucose-1-phosphate thymidylyltransferase (rxn01675_c0), EC 2.7.7.24
   Glucose-1-phosphate + TTP ⇌ PPi + dTDPglucose  (cytosol_0)
   Genes: fig|287.6656.peg.5706

2. dTDPglucose 4,6-hydro-lyase (rxn01997_c0), EC 4.2.1.46
   dTDPglucose → H2O + dTDP-4-oxo-6-deoxy-D-glucose  (cytosol_0)
   Genes: fig|287.6656.peg.5704

3. dTDP-4-dehydro-6-deoxy-D-glucose 3,5-epimerase (rxn02000_c0), EC 5.1.3.13
   dTDP-4-oxo-6-deoxy-D-glucose ⇌ dTDP-4-oxo-L-rhamnose  (cytosol_0)
   Genes: fig|287.6656.peg.5707

4. dTDP-6-deoxy-L-mannose:NADP+ 4-oxidoreductase (rxn02003_c0), EC 1.1.1.133
   NADP + dTDP-rhamnose ⇌ NADPH + H+ + dTDP-4-oxo-L-rhamnose  (cytosol_0)
   Genes: (fig|287.6656.peg.927 or fig|287.6656.peg.5705) or (fig|287.6656.peg.5705 or fig|287.6656.peg.927)

5. 1D myo Inositol 3 phosphate phosphohydrolase (rxn00883_c0), EC 3.1.3.25
   H2O + Inositol 3-phosphate → Phosphate + L-Inositol  (cytosol_0)
   Genes: fig|287.6656.peg.1201

6. ATP:D-glucose 6-phosphotransferase (rxn00216_c0), EC 2.7.1.1, 2.7.1.2
   ATP + D-Glucose ⇌ ADP + H+ + D-glucose-6-phosphate  (cytosol_0)
   Genes: fig|287.6656.peg.1896